Exchange and demand reactions in Mycobacterium gordonae
Subsystem of 1778.15 (emmamglass/ProbioticsAndWomensHealth), a genome-scale metabolic model of Mycobacterium gordonae. It holds 47 reactions.

Boundary reactions, extracellular, both ways: Fe2+; Sulfate; Tetrathionate; Mn2+; Phosphate; Ca2+; L-Leucine; Pyridoxol; L-Phenylalanine; L-Methionine; Mg; BIOT; K+; Folate; Thyminose; Nicotinamide; Na+; L-Valine; Thiamin; Cl-; PAN; L-Tryptophan; Riboflavin; Co2+; L-Proline; L-Tyrosine; H+; H2O; Sulfite; methymenaquinol 7; D-mannose-6-phosphate; L-Alanine; L-Arginine; L-Asparagine; L-Aspartate; L-Cysteine; L-Glutamine; L-Glutamate; Glycine; L-Histidine; L-Isoleucine; L-Lysine; L-Serine; L-Threonine; D-Glucose; Guanosine.
Boundary reactions, cytosol, leaves the system: Biomass.